Cardiolipin Biosynthesis CL(10:0/13:0/a-15:0/25:0) (SMP0177208)

Organism: Homo sapiens
Category: Metabolite Pathway / Metabolic

Description
Cardiolipin (CL) is an important component of the inner mitochondrial membrane where it constitutes about 20% of the total lipid composition. It is essential for the optimal function of numerous enzymes that are involved in mitochondrial energy metabolism (Wikipedia). Cardiolipin biosynthesis occurs mainly in the mitochondria, but there also exists an alternative synthesis route for CDP-diacylglycerol that takes place in the endoplasmic reticulum. This second route may supplement this pathway. All membrane-localized enzymes are coloured dark green in the image. First, dihydroxyacetone phosphate (or glycerone phosphate) from glycolysis is used by the cytosolic enzyme glycerol-3-phosphate dehydrogenase [NAD(+)] to synthesize sn-glycerol 3-phosphate. Second, the mitochondrial outer membrane enzyme glycerol-3-phosphate acyltransferase esterifies an acyl-group to the sn-1 position of sn-glycerol 3-phosphate to form 1-acyl-sn-glycerol 3-phosphate (lysophosphatidic acid or LPA). Third, the enzyme 1-acyl-sn-glycerol-3-phosphate acyltransferase converts LPA into phosphatidic acid (PA or 1,2-diacyl-sn-glycerol 3-phosphate) by esterifying an acyl-group to the sn-2 position of the glycerol backbone. PA is then transferred to the inner mitochondrial membrane to continue cardiolipin synthesis. Fourth, magnesium-dependent phosphatidate cytidylyltransferase catalyzes the conversion of PA into CDP-diacylglycerol. Fifth, CDP-diacylglycerol--glycerol-3-phosphate 3-phosphatidyltransferase synthesizes phosphatidylglycerophosphate (PGP). Sixth, phosphatidylglycerophosphatase and protein-tyrosine phosphatase dephosphorylates PGP to form phosphatidylglycerol (PG). Last, cardiolipin synthase catalyzes the synthesis of cardiolipin by transferring a phosphatidyl group from a second CDP-diacylglycerol to PG. It requires a divalent metal cation cofactor.

Proteins
Glycerol-3-phosphate dehydrogenase [NAD(+)], cytoplasmic (GPD1, P21695); 1-Acyl-sn-glycerol-3-phosphate acyltransferase epsilon (AGPAT5, Q9NUQ2); Phosphatidate cytidylyltransferase 2 (CDS2, O95674); CDP-diacylglycerol--glycerol-3-phosphate 3-phosphatidyltransferase, mitochondrial (PGS1, Q32NB8); Phosphatidylglycerophosphatase and protein-tyrosine phosphatase 1 (PTPMT1, Q8WUK0); Cardiolipin synthase (CRLS1, Q9UJA2); Glycerol-3-phosphate acyltransferase

Genes in the diagram
GPAM

Metabolites
Coenzyme A; Cytidine monophosphate; Cytidine triphosphate; Decanoyl-CoA; Dihydroxyacetone phosphate; Glycerol 3-phosphate; Hydrogen Ion; LysoPA(10:0/0:0); NAD; NADH; PA(10:0/13:0); PG(16:0/16:0); Phosphate; Pyrophosphate; Tridecanoyl-CoA; Water

Reactions among these elements
1. Dihydroxyacetone phosphate + NADH => Glycerol 3-phosphate + NAD; catalysed by Glycerol-3-phosphate dehydrogenase [NAD(+)], cytoplasmic (GPD1)
2. Decanoyl-CoA + Glycerol 3-phosphate => Coenzyme A + LysoPA(10:0/0:0); catalysed by Glycerol-3-phosphate acyltransferase (GPAM), glycerol-3-phosphate acyltransferase
3. LysoPA(10:0/0:0) + Tridecanoyl-CoA => Coenzyme A + PA(10:0/13:0); catalysed by 1-Acyl-sn-glycerol-3-phosphate acyltransferase epsilon

References
PMID 16678169, PMID 21173190, PMID 22409430, PMID 18238778, PMID 16460752, PMID 24549054, PMID 7772607, PMID 14702039, PMID 17974005